A KEGG organism pathway
Organism: Clostridium botulinum BKT015925 (Prokaryotes > Bacteria > Clostridia > Clostridium)
Derived from the reference map by orthology, which does not show that the pathway is active here.

[Reaction sequence 1]
(1) UMP <=> UDP. ATP + UMP <=> ADP + UDP (R00158, EC 2.7.4.22). Catalysed by uridylate kinase: pyrH (CbC4_1455).
(2) UDP <=> UTP. ATP + UDP <=> ADP + UTP (R00156, EC 2.7.4.6). Catalysed by nucleoside-diphosphate kinase: CbC4_1988.
(3) UTP => CTP. ATP + UTP + Ammonia <=> ADP + Orthophosphate + CTP (R00571, EC 6.3.4.2). Catalysed by CTP synthase: pyrG (CbC4_2288). Alternatively: ATP + UTP + L-Glutamine + H2O <=> ADP + Orthophosphate + CTP + L-Glutamate (R00573, EC 6.3.4.2). Catalysed by CTP synthase: pyrG.
(4) CTP <=> CDP. ATP + CDP <=> ADP + CTP (R00570, EC 2.7.4.6). Catalysed by nucleoside-diphosphate kinase: CbC4_1988.

[Reaction sequence 2]
(1) L-Glutamine => Carbamoyl phosphate. 2 ATP + L-Glutamine + HCO3- + H2O <=> 2 ADP + Orthophosphate + L-Glutamate + Carbamoyl phosphate (R00575, EC 6.3.5.5). Catalysed by carbamoyl-phosphate synthase large subunit: carB (CbC4_2139); carbamoyl-phosphate synthase small subunit: carA (CbC4_2140).
(2) Carbamoyl phosphate => N-Carbamoyl-L-aspartate. Carbamoyl phosphate + L-Aspartate <=> Orthophosphate + N-Carbamoyl-L-aspartate (R01397, EC 2.1.3.2). Catalysed by aspartate carbamoyltransferase catalytic subunit: pyrB (CbC4_2150).
(3) N-Carbamoyl-L-aspartate <=> (S)-Dihydroorotate. (S)-Dihydroorotate + H2O <=> N-Carbamoyl-L-aspartate (R01993, EC 3.5.2.3). Catalysed by dihydroorotase: CbC4_2149.
(4) (S)-Dihydroorotate <=> Orotate. (S)-Dihydroorotate + NAD+ <=> Orotate + H+ + NADH (R01869, EC 1.3.1.14). Catalysed by dihydroorotate dehydrogenase electron transfer subunit: CbC4_2147; dihydroorotate dehydrogenase (NAD+) catalytic subunit: CbC4_2146.
(5) Orotate + 5-Phospho-alpha-D-ribose 1-diphosphate <=> Orotidine 5'-phosphate. Orotidine 5'-phosphate + Diphosphate <=> Orotate + 5-Phospho-alpha-D-ribose 1-diphosphate (R01870, EC 2.4.2.10). Catalysed by orotate phosphoribosyltransferase: pyrE (CbC4_2145).
(6) Orotidine 5'-phosphate => UMP. Orotidine 5'-phosphate <=> UMP + CO2 (R00965, EC 4.1.1.23). Catalysed by orotidine-5'-phosphate decarboxylase: pyrF (CbC4_2148).

[Reaction sequence 3 (genes listed for only part of it)]
(1) UDP => dUDP. Reaction R02018. No gene is listed for this step.
(2) dUDP <=> dUTP. ATP + dUDP <=> ADP + dUTP (R02331, EC 2.7.4.6). Catalysed by nucleoside-diphosphate kinase: CbC4_1988.
(3) dUTP => dUMP. dUTP + H2O <=> dUMP + Diphosphate (R02100, EC 3.6.1.23). Catalysed by dUTP diphosphatase: CbC4_4087.
(4) dUMP => dTMP. 5,10-Methylenetetrahydrofolate + dUMP + NADPH + H+ <=> Tetrahydrofolate + dTMP + NADP+ (R06613, EC 2.1.1.148). Catalysed by thymidylate synthase (FAD): thyX (CbC4_0208).
(5) dTMP => dTDP. ATP + dTMP <=> ADP + dTDP (R02094, EC 2.7.4.9). Catalysed by dTMP kinase: CbC4_2478.
(6) dTDP <=> dTTP. ATP + dTDP <=> ADP + dTTP (R02093, EC 2.7.4.6). Catalysed by nucleoside-diphosphate kinase: CbC4_1988.

[Reaction sequence 4 (genes listed for only part of it)]
(1) Uracil <=> 5,6-Dihydrouracil. 5,6-Dihydrouracil + NAD+ <=> Uracil + NADH + H+ (R00977, EC 1.3.1.1). Catalysed by dihydropyrimidine dehydrogenase (NAD+) subunit PreT: gltA (CbC4_1673); dihydropyrimidine dehydrogenase (NAD+) subunit PreA: CbC4_1672.
(2) 5,6-Dihydrouracil <=> 3-Ureidopropionate. 5,6-Dihydrouracil + H2O <=> 3-Ureidopropionate (R02269, EC 3.5.2.2). Catalysed by dihydropyrimidinase: CbC4_0393.
(3) 3-Ureidopropionate => beta-Alanine. Reaction R00905. No gene is listed for this step.
(4) New starting compound: Thymine <=> (R)-5,6-Dihydrothymine. (R)-5,6-Dihydrothymine + NAD+ <=> Thymine + NADH + H+ (R11026, EC 1.3.1.1). Catalysed by dihydropyrimidine dehydrogenase (NAD+) subunit PreT: gltA; dihydropyrimidine dehydrogenase (NAD+) subunit PreA: CbC4_1672.
(5) (R)-5,6-Dihydrothymine <=> (R)-3-Ureidoisobutyrate. (R)-5,6-Dihydrothymine + H2O <=> (R)-3-Ureidoisobutyrate (R03055, EC 3.5.2.2). Catalysed by dihydropyrimidinase: CbC4_0393.
(6) (R)-3-Ureidoisobutyrate => (R)-3-Amino-2-methylpropanoate. Reaction R04666. No gene is listed for this step.

[Further reactions]
* Uracil => UMP. UMP + Diphosphate <=> Uracil + 5-Phospho-alpha-D-ribose 1-diphosphate (R00966, EC 2.4.2.9). Catalysed by uracil phosphoribosyltransferase: upp (CbC4_2275); pyrimidine operon attenuation protein / uracil phosphoribosyltransferase: CbC4_1180.
* Uridine => UMP. ATP + Uridine <=> ADP + UMP (R00964, EC 2.7.1.48). Catalysed by uridine kinase: CbC4_0544, CbC4_1535.
* Uridine => UMP. UTP + Uridine <=> UDP + UMP (R00967). Catalysed by uridine kinase: CbC4_0544, CbC4_1535.
* Uridine => UMP. GTP + Uridine <=> GDP + UMP (R00968, EC 2.7.1.48). Catalysed by uridine kinase: CbC4_0544, CbC4_1535.
* Uridine => UMP. ITP + Uridine <=> IDP + UMP (R00970). Catalysed by uridine kinase: CbC4_0544, CbC4_1535.
* Uridine <=> Uracil. Uridine + Orthophosphate <=> Uracil + alpha-D-Ribose 1-phosphate (R01876, EC 2.4.2.2). Catalysed by pyrimidine-nucleoside phosphorylase: CbC4_0671.
* Uridine => UMP. dGTP + Uridine <=> dGDP + UMP (R01880). Catalysed by uridine kinase: CbC4_0544, CbC4_1535.
* Uridine => UMP. dTTP + Uridine <=> dTDP + UMP (R02097). Catalysed by uridine kinase: CbC4_0544, CbC4_1535.
* Uridine => UMP. dCTP + Uridine <=> dCDP + UMP (R02327). Catalysed by uridine kinase: CbC4_0544, CbC4_1535.
* Uridine => UMP. dUTP + Uridine <=> dUDP + UMP (R02332). Catalysed by uridine kinase: CbC4_0544, CbC4_1535.
* dUMP => dUDP. ATP + dUMP <=> ADP + dUDP (R02098, EC 2.7.4.9). Catalysed by dTMP kinase: CbC4_2478.
* Deoxyuridine => dUMP. ATP + Deoxyuridine <=> ADP + dUMP (R02099, EC 2.7.1.21). Catalysed by thymidine kinase: CbC4_2284, CbC4_4102.
* Deoxyuridine <=> Uracil. Deoxyuridine + Orthophosphate <=> Uracil + 2-Deoxy-D-ribose 1-phosphate (R02484, EC 2.4.2.2). Catalysed by pyrimidine-nucleoside phosphorylase: CbC4_0671.
* Thymidine => dTMP. ATP + Thymidine <=> ADP + dTMP (R01567, EC 2.7.1.21). Catalysed by thymidine kinase: CbC4_2284, CbC4_4102.
* Thymidine <=> Thymine + 2-Deoxy-D-ribose 1-phosphate. Thymidine + Orthophosphate <=> Thymine + 2-Deoxy-D-ribose 1-phosphate (R01570, EC 2.4.2.2). Catalysed by pyrimidine-nucleoside phosphorylase: CbC4_0671.
* dTTP => dTMP. dTTP + H2O <=> dTMP + Diphosphate (R11323, EC 3.6.1.-). Catalysed by nucleoside triphosphate pyrophosphatase: CbC4_0872.
* UTP => UMP. UTP + H2O <=> UMP + Diphosphate (R00662, EC 3.6.1.-). Catalysed by nucleoside triphosphate pyrophosphatase: CbC4_0872.
* UTP => dUTP. UTP + Formate <=> dUTP + CO2 + H2O (R11635, EC 1.1.98.6). Catalysed by ribonucleoside-triphosphate reductase (formate): CbC4_0189, CbC4_4085.
* CTP => CMP. CTP + H2O <=> CMP + Diphosphate (R00515, EC 3.6.1.-). Catalysed by nucleoside triphosphate pyrophosphatase: CbC4_0872.
* Cytosine <=> Cytidine. Cytidine + Orthophosphate <=> Cytosine + alpha-D-Ribose 1-phosphate (R02296, EC 2.4.2.2). Catalysed by pyrimidine-nucleoside phosphorylase: CbC4_0671.
* Cytidine => CMP. ATP + Cytidine <=> ADP + CMP (R00513, EC 2.7.1.48). Catalysed by uridine kinase: CbC4_0544, CbC4_1535.
* Cytidine => CMP. UTP + Cytidine <=> UDP + CMP (R00516). Catalysed by uridine kinase: CbC4_0544, CbC4_1535.
* CMP <=> CDP. ATP + CMP <=> ADP + CDP (R00512, EC 2.7.4.25). Catalysed by CMP/dCMP kinase: cmk (CbC4_1374).
* dCDP <=> dCTP. ATP + dCDP <=> ADP + dCTP (R02326, EC 2.7.4.6). Catalysed by nucleoside-diphosphate kinase: CbC4_1988.
* dCMP => dUMP. dCMP + H2O <=> dUMP + Ammonia (R01663, EC 3.5.4.12). Catalysed by dCMP deaminase: CbC4_2274.
* dCMP <=> dCDP. ATP + dCMP <=> ADP + dCDP (R01665, EC 2.7.4.25). Catalysed by CMP/dCMP kinase: cmk.
* 2'-Deoxy-5-hydroxymethylcytidine-5'-diphosphate => 2'-Deoxy-5-hydroxymethylcytidine-5'-triphosphate. 2'-Deoxy-5-hydroxymethylcytidine-5'-diphosphate + ATP <=> 2'-Deoxy-5-hydroxymethylcytidine-5'-triphosphate + ADP (R00139, EC 2.7.4.6). Catalysed by nucleoside-diphosphate kinase: CbC4_1988.
* Deoxycytidine => Deoxyuridine. Deoxycytidine + H2O <=> Deoxyuridine + Ammonia (R02485, EC 3.5.4.5). Catalysed by cytidine deaminase: CbC4_1820.
* Cytidine => CMP. GTP + Cytidine <=> GDP + CMP (R00517, EC 2.7.1.48). Catalysed by uridine kinase: CbC4_0544, CbC4_1535.
* Cytidine => CMP. dATP + Cytidine <=> dADP + CMP (R01548). Catalysed by uridine kinase: CbC4_0544, CbC4_1535.
* Cytidine => Uridine. Cytidine + H2O <=> Uridine + Ammonia (R01878, EC 3.5.4.5). Catalysed by cytidine deaminase: CbC4_1820.
* Cytidine => CMP. dGTP + Cytidine <=> dGDP + CMP (R02091). Catalysed by uridine kinase: CbC4_0544, CbC4_1535.
* Cytidine => CMP. dCTP + Cytidine <=> dCDP + CMP (R02371). Catalysed by uridine kinase: CbC4_0544, CbC4_1535.
* Cytidine => CMP. dUTP + Cytidine <=> dUDP + CMP (R02372). Catalysed by uridine kinase: CbC4_0544, CbC4_1535.
* CTP => dCTP. CTP + Formate <=> dCTP + CO2 + H2O (R11636, EC 1.1.98.6). Catalysed by ribonucleoside-triphosphate reductase (formate): CbC4_0189, CbC4_4085.
* Pseudouridine => Pseudouridine 5'-phosphate. ATP + Pseudouridine <=> ADP + Pseudouridine 5'-phosphate (R03315, EC 2.7.1.83). Catalysed by pseudouridine kinase: CbC4_0461.

The pathway described above: Pyrimidine metabolism - Clostridium botulinum BKT015925
KEGG pathway cbn00240
Class: Metabolism > Nucleotide metabolism

[Modules complete in this genome]
* Pyrimidine ribonucleotide biosynthesis, UMP => UDP/UTP,CDP/CTP (M00052)
